Pathway: Glycine, serine and threonine metabolism - Lysinibacillus sp. CD3-6
KEGG pathway lyc00260
Organism: Lysinibacillus sp. CD3-6 (Prokaryotes > Bacteria > Bacilli > Lysinibacillus)
Derived from the reference map by orthology, which does not show that the pathway is active here.
Class: Metabolism > Amino acid metabolism

[Threonine biosynthesis, aspartate => homoserine => threonine (module M00018, complete in this genome)]
(1) L-Aspartate => 4-Phospho-L-aspartate. ATP + L-Aspartate <=> ADP + 4-Phospho-L-aspartate (R00480, EC 2.7.2.4). Catalysed by aspartate kinase: FH508_0013805, FH508_0017605.
(2) 4-Phospho-L-aspartate => L-Aspartate 4-semialdehyde. L-Aspartate 4-semialdehyde + Orthophosphate + NADP+ <=> 4-Phospho-L-aspartate + NADPH + H+ (R02291, EC 1.2.1.11). Catalysed by aspartate-semialdehyde dehydrogenase: FH508_0005790.
(3) L-Aspartate 4-semialdehyde <=> L-Homoserine. L-Homoserine + NAD+ <=> L-Aspartate 4-semialdehyde + NADH + H+ (R01773, EC 1.1.1.3). Catalysed by homoserine dehydrogenase: FH508_0001770. Alternatively: L-Homoserine + NADP+ <=> L-Aspartate 4-semialdehyde + NADPH + H+ (R01775, EC 1.1.1.3). Catalysed by homoserine dehydrogenase: FH508_0001770.
(4) L-Homoserine => O-Phospho-L-homoserine. ATP + L-Homoserine <=> ADP + O-Phospho-L-homoserine (R01771, EC 2.7.1.39). Catalysed by homoserine kinase: thrB (FH508_0021930).
(5) O-Phospho-L-homoserine => L-Threonine. O-Phospho-L-homoserine + H2O <=> L-Threonine + Orthophosphate (R01466, EC 4.2.3.1). Catalysed by threonine synthase: thrC (FH508_0021925).

[Serine biosynthesis, glycerate-3P => serine (module M00020, complete in this genome)]
(1) 3-Phospho-D-glycerate <=> 3-Phosphonooxypyruvate. 3-Phospho-D-glycerate + NAD+ <=> 3-Phosphonooxypyruvate + NADH + H+ (R01513, EC 1.1.1.95). Catalysed by D-3-phosphoglycerate dehydrogenase / 2-oxoglutarate reductase: serA (FH508_0020230).
(2) 3-Phosphonooxypyruvate <=> O-Phospho-L-serine. O-Phospho-L-serine + 2-Oxoglutarate <=> 3-Phosphonooxypyruvate + L-Glutamate (R04173, EC 2.6.1.52). Catalysed by phosphoserine aminotransferase: serC (FH508_0015745).
(3) O-Phospho-L-serine => L-Serine. O-Phospho-L-serine + H2O <=> L-Serine + Orthophosphate (R00582, EC 3.1.3.3). Catalysed by phosphoserine phosphatase: FH508_0020235.

[Glycine cleavage system (module M00621, complete in this genome)]
(1) Glycine + Lipoylprotein <=> [Protein]-S8-aminomethyldihydrolipoyllysine + CO2 (R03425, EC 1.4.4.2). Catalysed by glycine cleavage system P protein (glycine dehydrogenase) subunit 1: gcvPA (FH508_0003010), gcvPA (FH508_0015465); glycine cleavage system P protein (glycine dehydrogenase) subunit 2: gcvPB (FH508_0003015), gcvPB (FH508_0015460).
(2) [Protein]-S8-aminomethyldihydrolipoyllysine + Tetrahydrofolate <=> Dihydrolipoylprotein + 5,10-Methylenetetrahydrofolate + Ammonia (R04125, EC 2.1.2.10). Catalysed by glycine cleavage system T protein (aminomethyltransferase): gcvT (FH508_0015470).
(3) Dihydrolipoylprotein => Lipoylprotein. Dihydrolipoylprotein + NAD+ <=> Lipoylprotein + NADH + H+ (R03815, EC 1.8.1.4). Catalysed by dihydrolipoyl dehydrogenase: lpdA (FH508_0003835), lpdA (FH508_0004600), lpdA (FH508_0014720).
(4) From the substrate of step 2: Glycine + Tetrahydrofolate => Ammonia + 5,10-Methylenetetrahydrofolate. Glycine + Tetrahydrofolate + NAD+ <=> 5,10-Methylenetetrahydrofolate + Ammonia + CO2 + NADH + H+ (R01221, EC 1.4.1.27). Catalysed by glycine cleavage system P protein (glycine dehydrogenase) subunit 1: gcvPA; glycine cleavage system P protein (glycine dehydrogenase) subunit 2: gcvPB; dihydrolipoyl dehydrogenase: lpdA; glycine cleavage system T protein (aminomethyltransferase): gcvT; glycine cleavage system H protein: gcvH (FH508_0019320).

[Further reactions]
* Glycine <=> L-Serine. 5,10-Methylenetetrahydrofolate + Glycine + H2O <=> Tetrahydrofolate + L-Serine (R00945, EC 2.1.2.1). Catalysed by glycine hydroxymethyltransferase: FH508_0002715.
* L-Serine => Pyruvate. L-Serine <=> Pyruvate + Ammonia (R00220, EC 4.3.1.17, 4.3.1.19). Catalysed by L-serine dehydratase: sdaAB (FH508_0005285), sdaAA (FH508_0005290); threonine dehydratase: ilvA (FH508_0002340), FH508_0002485.
* L-2,4-Diaminobutanoate => 1,3-Diaminopropane. L-2,4-Diaminobutanoate <=> 1,3-Diaminopropane + CO2 (R07650, EC 4.1.1.86). Catalysed by L-2,4-diaminobutyrate decarboxylase: FH508_0016185.
* L-Threonine <=> Glycine. L-Threonine <=> Glycine + Acetaldehyde (R00751, EC 4.1.2.48). Catalysed by threonine aldolase: FH508_0006350.
* Glycine <=> L-2-Amino-3-oxobutanoic acid. Acetyl-CoA + Glycine <=> CoA + L-2-Amino-3-oxobutanoic acid (R00371, EC 2.3.1.29). Catalysed by glycine C-acetyltransferase: FH508_0002165.
* Glycine <=> L-Allothreonine. L-Allothreonine <=> Glycine + Acetaldehyde (R06171, EC 4.1.2.48). Catalysed by threonine aldolase: FH508_0006350.
* L-Threonine => 2-Oxobutanoate. L-Threonine <=> 2-Oxobutanoate + Ammonia (R00996, EC 4.3.1.19). Catalysed by threonine dehydratase: ilvA, FH508_0002485.
* L-Serine <=> D-Serine (R00589, EC 5.1.1.10). Catalysed by amino-acid racemase: FH508_0010020.
* D-Serine <=> Pyruvate. D-Serine <=> Pyruvate + Ammonia (R00221, EC 4.3.1.18). Catalysed by D-serine dehydratase: FH508_0009040.
* L-Serine => Phosphatidylserine. CDP-diacylglycerol + L-Serine <=> CMP + Phosphatidylserine (R01800, EC 2.7.8.8). Catalysed by CDP-diacylglycerol---serine O-phosphatidyltransferase: pssA (FH508_0016390).
* L-Serine => L-Tryptophan. L-Serine + Indoleglycerol phosphate <=> L-Tryptophan + D-Glyceraldehyde 3-phosphate + H2O (R02722, EC 4.2.1.20). Catalysed by tryptophan synthase alpha chain: trpA (FH508_0016655); tryptophan synthase beta chain: trpB (FH508_0002305), trpB (FH508_0016660).
* D-Glycerate => 2-Phospho-D-glycerate. D-Glycerate + ATP <=> 2-Phospho-D-glycerate + ADP (R08572, EC 2.7.1.165). Catalysed by glycerate 2-kinase: FH508_0020255.
* 2-Phospho-D-glycerate <=> 3-Phospho-D-glycerate (R01518, EC 5.4.2.11, 5.4.2.12). Catalysed by 2,3-bisphosphoglycerate-dependent phosphoglycerate mutase: FH508_0022560; 2,3-bisphosphoglycerate-independent phosphoglycerate mutase: gpmI (FH508_0019855).

[Modules complete in this genome]
* Serine biosynthesis, glycerate-3P => serine (M00020)
* Threonine biosynthesis, aspartate => homoserine => threonine (M00018)
* Glycine cleavage system (M00621)
